One subsystem of YL31 (AGStecher/OMM12-Resource), a genome-scale metabolic model of Flavonifractor plautii: 8 reactions and 2 genes.

1. 4-hydroxybenzaldehyde:NAD+ oxidoreductase, EC 1.2.1.28
   H2O + NAD + p-Hydroxybenzaldehyde <-> 2 H+ + NADH + 4-Hydroxybenzoate  (cytosol)
   Genes: QQR07692_1
   KEGG R01293; MetaNetX MNXR105209

2. Benzaldehyde:NAD+ oxidoreductase, EC 1.2.1.28
   H2O + NAD + Benzaldehyde <-> 2 H+ + NADH + Benzoate  (cytosol)
   Genes: QQR07692_1
   KEGG R01419, R01486; MetaNetX MNXR96365

3. Phenylethylalcohol:NAD+ oxidoreductase, EC 1.1.1.1
   NAD + 2-phenylethanol <-> H+ + NADH + alpha-Tolualdehyde  (cytosol)
   Genes: QQR05136_1
   KEGG R02611; MetaNetX MNXR95722

4. 4-Hydroxyphenylethanol:NAD+ oxidoreductase, EC 1.1.1.1
   NAD + Tyrosol <-> H+ + NADH + 4-Hydroxyphenylacetaldehyde  (cytosol)
   Genes: QQR05136_1
   KEGG R04304; MetaNetX MNXR108795

5. p-Methylbenzaldehyde:NADP+ oxidoreductase, EC 1.2.1.7
   H2O + NADP + p-Tolualdehyde <-> 2 H+ + NADPH + Toluate  (cytosol)
   Genes: QQR07692_1
   KEGG R05289; MetaNetX MNXR109459

6. rxn03934, EC 1.2.1.7
   H2O + NADP + o-Tolualdehyde <-> 2 H+ + NADPH + o-Toluate  (cytosol)
   Genes: QQR07692_1
   KEGG R05663; MetaNetX MNXR109745

7. rxn03935, EC 1.2.1.7
   H2O + NADP + m-Tolualdehyde <-> 2 H+ + NADPH + m-toluate  (cytosol)
   Genes: QQR07692_1
   KEGG R05664; MetaNetX MNXR109746

8. 3-hydroxybenzaldehyde:NAD+ oxidoreductase, EC 1.2.1.28
   H2O + NAD + 3-Hydroxybenzaldehyde <-> 2 H+ + NADH + 3-Hydroxybenzoate  (cytosol)
   Genes: QQR07692_1
   KEGG R07667; MetaNetX MNXR111262

Subsystem: toluene degradation to benzoate